A KEGG organism pathway
Organism: Weissella tructae W-1 (Prokaryotes > Bacteria > Bacilli > Weissella)
Derived from the reference map by orthology, which does not show that the pathway is active here.
Only part of this genome's gene assignments is listed here.

## Reaction sequence 1
1) Dimethylallyl diphosphate + Isopentenyl diphosphate => Geranyl diphosphate. Dimethylallyl diphosphate + Isopentenyl diphosphate <=> Diphosphate + Geranyl diphosphate (R01658, EC 2.5.1.1). Catalysed by geranylgeranyl diphosphate synthase, type II: KHQ32_05085.
2) Geranyl diphosphate + Isopentenyl diphosphate => trans,trans-Farnesyl diphosphate. Geranyl diphosphate + Isopentenyl diphosphate <=> Diphosphate + trans,trans-Farnesyl diphosphate (R02003, EC 2.5.1.10). Catalysed by geranylgeranyl diphosphate synthase, type II: KHQ32_05085.
3) trans,trans-Farnesyl diphosphate + Isopentenyl diphosphate => Geranylgeranyl diphosphate. trans,trans-Farnesyl diphosphate + Isopentenyl diphosphate <=> Diphosphate + Geranylgeranyl diphosphate (R02061, EC 2.5.1.29). Catalysed by geranylgeranyl diphosphate synthase, type II: KHQ32_05085.

## Reaction sequence 2 (genes listed for only part of it)
1) Acetyl-CoA <=> Acetoacetyl-CoA. 2 Acetyl-CoA <=> CoA + Acetoacetyl-CoA (R00238, EC 2.3.1.9). Catalysed by acetyl-CoA C-acetyltransferase: KHQ32_03495.
2) Acetoacetyl-CoA + Acetyl-CoA => (S)-3-Hydroxy-3-methylglutaryl-CoA. (S)-3-Hydroxy-3-methylglutaryl-CoA + CoA <=> Acetyl-CoA + H2O + Acetoacetyl-CoA (R01978, EC 2.3.3.10). Catalysed by hydroxymethylglutaryl-CoA synthase: KHQ32_02065.
3) (S)-3-Hydroxy-3-methylglutaryl-CoA => (R)-Mevalonate. Reaction R02082.
4) (R)-Mevalonate => (R)-5-Phosphomevalonate. ATP + (R)-Mevalonate <=> ADP + (R)-5-Phosphomevalonate (R02245, EC 2.7.1.36). Catalysed by mevalonate kinase: mvk (KHQ32_03420).
5) (R)-5-Phosphomevalonate => (R)-5-Diphosphomevalonate. ATP + (R)-5-Phosphomevalonate <=> ADP + (R)-5-Diphosphomevalonate (R03245, EC 2.7.4.2). Catalysed by phosphomevalonate kinase: KHQ32_03430.
6) (R)-5-Diphosphomevalonate => Isopentenyl diphosphate. ATP + (R)-5-Diphosphomevalonate <=> ADP + Orthophosphate + Isopentenyl diphosphate + CO2 (R01121, EC 4.1.1.33). Catalysed by diphosphomevalonate decarboxylase: mvaD (KHQ32_03425).
7) Isopentenyl diphosphate <=> Dimethylallyl diphosphate (R01123, EC 5.3.3.2). Catalysed by isopentenyl-diphosphate Delta-isomerase: fni (KHQ32_03435).

## Further reactions
- (S)-3-Hydroxy-3-methylglutaryl-CoA <=> (R)-Mevalonate. (R)-Mevalonate + CoA + 2 NAD+ <=> (S)-3-Hydroxy-3-methylglutaryl-CoA + 2 NADH + 2 H+ (R02081, EC 1.1.1.88). Catalysed by hydroxymethylglutaryl-CoA reductase: KHQ32_00045.
- 4-(Cytidine 5'-diphospho)-2-C-methyl-D-erythritol => 2-Phospho-4-(cytidine 5'-diphospho)-2-C-methyl-D-erythritol. 4-(Cytidine 5'-diphospho)-2-C-methyl-D-erythritol + ATP <=> 2-Phospho-4-(cytidine 5'-diphospho)-2-C-methyl-D-erythritol + ADP (R05634, EC 2.7.1.148). Catalysed by 4-diphosphocytidyl-2-C-methyl-D-erythritol kinase: KHQ32_00555.
- trans,trans-Farnesyl diphosphate => di-trans,poly-cis-Undecaprenyl diphosphate. trans,trans-Farnesyl diphosphate + 8 Isopentenyl diphosphate <=> di-trans,poly-cis-Undecaprenyl diphosphate + 8 Diphosphate (R06447, EC 2.5.1.31). Catalysed by undecaprenyl diphosphate synthase: KHQ32_00705.

This pathway is Terpenoid backbone biosynthesis - Weissella tructae W-1.
KEGG pathway wtr00900
Class: Metabolism > Metabolism of terpenoids and polyketides

Terpenoids, also known as isoprenoids, are a large class of natural products consisting of isoprene (C5) units. There are two biosynthetic pathways, the mevalonate pathway and the non-mevalonate pathway or the MEP/DOXP pathway, for the terpenoid building blocks: isopentenyl diphosphate (IPP) and dimethylallyl diphosphate (DMAPP). The action of prenyltransferases then generates higher-order building blocks: geranyl diphosphate (GPP), farsenyl diphosphate (FPP), and geranylgeranyl diphosphate (GGPP), which are the precursors of monoterpenoids (C10), sesquiterpenoids (C15), and diterpenoids (C20), respectively. Condensation of these building blocks gives rise to the precursors of sterols (C30) and carotenoids (C40). The MEP/DOXP pathway is absent in higher animals and fungi, but in green plants the MEP/DOXP and mevalonate pathways co-exist in separate cellular compartments. The MEP/DOXP pathway, operating in the plastids, is responsible for the formation of essential oil monoterpenes and linalyl acetate, some sesquiterpenes, diterpenes, and carotenoids and phytol. The mevalonate pathway, operating in the cytosol, gives rise to triterpenes, sterols, and most sesquiterpenes.

## Modules complete in this genome
- C10-C20 isoprenoid biosynthesis, bacteria (M00364)
